Carbon metabolism - Heyndrickxia coagulans 2-6
KEGG pathway bck01200
Organism: Heyndrickxia coagulans 2-6 (Prokaryotes > Bacteria > Bacilli > Heyndrickxia)
Derived from the reference map by orthology, which does not show that the pathway is active here.
Class: Pathway map

Carbon metabolism is the most basic aspect of life. This map presents an overall view of central carbon metabolism, where the number of carbons is shown for each compound denoted by a circle, excluding a cofactor (CoA, CoM, THF, or THMPT) that is replaced by an asterisk. The map contains carbon utilization pathways of glycolysis (map00010), pentose phosphate pathway (map00030), and citrate cycle (map00020), and six known carbon fixation pathways (map00710 and map00720) as well as some pathways of methane metabolism (map00680). The six carbon fixation pathways are: (1) reductive pentose phosphate cycle (Calvin cycle) in plants and cyanobacteria that perform oxygenic photosynthesis, (2) reductive citrate cycle in photosynthetic green sulfur bacteria and some chemolithoautotrophs, (3) 3-hydroxypropionate bi-cycle in photosynthetic green nonsulfur bacteria, two variants of 4-hydroxybutyrate pathways in Crenarchaeota called (4) hydroxypropionate-hydroxybutyrate cycle and (5) dicarboxylate-hydroxybutyrate cycle, and (6) reductive acetyl-CoA pathway in methanogenic bacteria.

Glycolysis (Embden-Meyerhof pathway), glucose => pyruvate (module M00001, complete in this genome)
1. alpha-D-Glucose => alpha-D-Glucose 6-phosphate. ATP + alpha-D-Glucose <=> ADP + alpha-D-Glucose 6-phosphate (R01786, EC 2.7.1.2). Catalysed by glucokinase: BCO26_1699.
2. alpha-D-Glucose 6-phosphate <=> D-Fructose 6-phosphate (R13199, EC 5.3.1.9). Catalysed by glucose-6-phosphate isomerase: BCO26_2146.
3. D-Fructose 6-phosphate => D-Fructose 1,6-bisphosphate. ATP + D-Fructose 6-phosphate <=> ADP + D-Fructose 1,6-bisphosphate (R00756, EC 2.7.1.11). Catalysed by 6-phosphofructokinase 1: BCO26_1968.
4. D-Fructose 1,6-bisphosphate <=> Glycerone phosphate + D-Glyceraldehyde 3-phosphate (R01068, EC 4.1.2.13). Catalysed by fructose-bisphosphate aldolase, class I: BCO26_2530; fructose-bisphosphate aldolase, class II: BCO26_2820.
5. Glycerone phosphate <=> D-Glyceraldehyde 3-phosphate. D-Glyceraldehyde 3-phosphate <=> Glycerone phosphate (R01015, EC 5.3.1.1). Catalysed by triosephosphate isomerase (TIM): tpiA (BCO26_2238).
6. D-Glyceraldehyde 3-phosphate <=> 3-Phospho-D-glyceroyl phosphate. D-Glyceraldehyde 3-phosphate + Orthophosphate + NAD+ <=> 3-Phospho-D-glyceroyl phosphate + NADH + H+ (R01061, EC 1.2.1.12, 1.2.1.59). Catalysed by glyceraldehyde 3-phosphate dehydrogenase (phosphorylating): BCO26_2240; glyceraldehyde-3-phosphate dehydrogenase (NAD(P)+) (phosphorylating): BCO26_1956. Alternatively: D-Glyceraldehyde 3-phosphate + Orthophosphate + NADP+ <=> 3-Phospho-D-glyceroyl phosphate + NADPH + H+ (R01063, EC 1.2.1.59). Catalysed by glyceraldehyde-3-phosphate dehydrogenase (NAD(P)+) (phosphorylating): BCO26_1956.
7. 3-Phospho-D-glyceroyl phosphate <=> 3-Phospho-D-glycerate. ATP + 3-Phospho-D-glycerate <=> ADP + 3-Phospho-D-glyceroyl phosphate (R01512, EC 2.7.2.3). Catalysed by phosphoglycerate kinase: BCO26_2239.
8. 3-Phospho-D-glycerate <=> 2-Phospho-D-glycerate. 2-Phospho-D-glycerate <=> 3-Phospho-D-glycerate (R01518, EC 5.4.2.12). Catalysed by 2,3-bisphosphoglycerate-independent phosphoglycerate mutase: BCO26_2237.
9. 2-Phospho-D-glycerate <=> Phosphoenolpyruvate. 2-Phospho-D-glycerate <=> Phosphoenolpyruvate + H2O (R00658, EC 4.2.1.11). Catalysed by enolase 1/2/3: BCO26_2235.
10. Phosphoenolpyruvate => Pyruvate. ATP + Pyruvate <=> ADP + Phosphoenolpyruvate (R00200, EC 2.7.1.40). Catalysed by pyruvate kinase: BCO26_1967.

Citrate cycle (TCA cycle, Krebs cycle) (module M00009, complete in this genome)
1. Acetyl-CoA + Oxaloacetate <=> Citrate. Citrate + CoA <=> Acetyl-CoA + H2O + Oxaloacetate (R00351, EC 2.3.3.1, 2.3.3.5). Catalysed by citrate synthase: mmgD (BCO26_0545); 2-methylcitrate synthase: BCO26_1964.
2. Citrate => Isocitrate. Citrate <=> cis-Aconitate + H2O (R01325, EC 4.2.1.3). Catalysed by aconitate hydratase A / 2-methylisocitrate dehydratase: citB (BCO26_1352). Then: Isocitrate <=> cis-Aconitate + H2O (R01900, EC 4.2.1.3). Catalysed by aconitate hydratase A / 2-methylisocitrate dehydratase: citB. Alternatively: Citrate <=> Isocitrate (R01324, EC 4.2.1.3). Catalysed by aconitate hydratase A / 2-methylisocitrate dehydratase: citB.
3. Isocitrate => 2-Oxoglutarate. Isocitrate + NADP+ <=> Oxalosuccinate + NADPH + H+ (R01899, EC 1.1.1.42). Catalysed by isocitrate dehydrogenase: BCO26_1963. Then: Oxalosuccinate <=> 2-Oxoglutarate + CO2 (R00268, EC 1.1.1.42). Catalysed by isocitrate dehydrogenase: BCO26_1963. Alternatively: Isocitrate + NADP+ <=> 2-Oxoglutarate + CO2 + NADPH + H+ (R00267, EC 1.1.1.42). Catalysed by isocitrate dehydrogenase: BCO26_1963.
4. 2-Oxoglutarate + Enzyme N6-(lipoyl)lysine => [Dihydrolipoyllysine-residue succinyltransferase] S-succinyldihydrolipoyllysine. 2-Oxoglutarate + Thiamin diphosphate <=> 3-Carboxy-1-hydroxypropyl-ThPP + CO2 (R00621, EC 1.2.4.2). Catalysed by 2-oxoglutarate dehydrogenase E1 component: BCO26_1275. Then: 3-Carboxy-1-hydroxypropyl-ThPP + Enzyme N6-(lipoyl)lysine <=> [Dihydrolipoyllysine-residue succinyltransferase] S-succinyldihydrolipoyllysine + Thiamin diphosphate (R03316, EC 1.2.4.2). Catalysed by 2-oxoglutarate dehydrogenase E1 component: BCO26_1275. Alternatively: 2-Oxoglutarate + Enzyme N6-(lipoyl)lysine <=> [Dihydrolipoyllysine-residue succinyltransferase] S-succinyldihydrolipoyllysine + CO2 (R01700, EC 1.2.4.2). Catalysed by 2-oxoglutarate dehydrogenase E1 component: BCO26_1275.
5. [Dihydrolipoyllysine-residue succinyltransferase] S-succinyldihydrolipoyllysine => Succinyl-CoA + Enzyme N6-(dihydrolipoyl)lysine. Succinyl-CoA + Enzyme N6-(dihydrolipoyl)lysine <=> CoA + [Dihydrolipoyllysine-residue succinyltransferase] S-succinyldihydrolipoyllysine (R02570, EC 2.3.1.61). Catalysed by 2-oxoglutarate dehydrogenase E2 component (dihydrolipoamide succinyltransferase): BCO26_1276.
6. Enzyme N6-(dihydrolipoyl)lysine => Enzyme N6-(lipoyl)lysine. Enzyme N6-(dihydrolipoyl)lysine + NAD+ <=> Enzyme N6-(lipoyl)lysine + NADH + H+ (R07618, EC 1.8.1.4). Catalysed by dihydrolipoyl dehydrogenase: pdhD (BCO26_0965), acoL (BCO26_1409), BCO26_1640.
7. Succinyl-CoA <=> Succinate. ATP + Succinate + CoA <=> ADP + Orthophosphate + Succinyl-CoA (R00405, EC 6.2.1.5). Catalysed by succinyl-CoA synthetase alpha subunit: sucD (BCO26_1118); succinyl-CoA synthetase beta subunit: sucC (BCO26_1117).
8. Succinate <=> Fumarate. Quinone + Succinate <=> Hydroquinone + Fumarate (R02164, EC 1.3.5.1). Catalysed by succinate dehydrogenase flavoprotein subunit: sdhA (BCO26_1911); succinate dehydrogenase iron-sulfur subunit: BCO26_1910; succinate dehydrogenase cytochrome b subunit: sdhC (BCO26_1913).
9. Fumarate <=> (S)-Malate. (S)-Malate <=> Fumarate + H2O (R01082, EC 4.2.1.2). Catalysed by fumarate hydratase, class II: fumC (BCO26_0741).
10. (S)-Malate => Oxaloacetate. (S)-Malate + NAD+ <=> Oxaloacetate + NADH + H+ (R00342, EC 1.1.1.37). Catalysed by malate dehydrogenase: BCO26_1962. Alternatively: (S)-Malate + Quinone <=> Oxaloacetate + Hydroquinone (R00361, EC 1.1.5.4). Catalysed by malate dehydrogenase (quinone): BCO26_2932.

Methylcitrate cycle (module M00982, complete in this genome)
1. Oxaloacetate + Propanoyl-CoA <=> 2-Methylcitrate. 2-Methylcitrate + CoA <=> Propanoyl-CoA + Oxaloacetate + H2O (R00931, EC 2.3.3.5). Catalysed by 2-methylcitrate synthase: BCO26_1964.
2. 2-Methylcitrate => 2-Methyl-trans-aconitate. Reaction R11263. No gene is listed for this step.
3. 2-Methyl-trans-aconitate => (Z)-But-2-ene-1,2,3-tricarboxylate. Reaction R11264. No gene is listed for this step.
* Alternative to steps 2-3: 2-Methylcitrate => (Z)-But-2-ene-1,2,3-tricarboxylate. 2-Methylcitrate <=> (Z)-But-2-ene-1,2,3-tricarboxylate + H2O (R04424, EC 4.2.1.79). Catalysed by 2-methylcitrate dehydratase: prpD (BCO26_0546).
4. (Z)-But-2-ene-1,2,3-tricarboxylate <=> (2S,3R)-3-Hydroxybutane-1,2,3-tricarboxylate. (2S,3R)-3-Hydroxybutane-1,2,3-tricarboxylate <=> (Z)-But-2-ene-1,2,3-tricarboxylate + H2O (R04425, EC 4.2.1.99). Catalysed by aconitate hydratase A / 2-methylisocitrate dehydratase: citB.
5. (2S,3R)-3-Hydroxybutane-1,2,3-tricarboxylate <=> Succinate. (2S,3R)-3-Hydroxybutane-1,2,3-tricarboxylate <=> Pyruvate + Succinate (R00409, EC 4.1.3.30). Catalysed by isocitrate/methylisocitrate lyase: BCO26_2643; methylisocitrate lyase: BCO26_0547.
6. Succinate <=> Fumarate. Reaction R02164 (sdhA, BCO26_1910, sdhC), as in step 8 of module M00009.
7. Fumarate <=> (S)-Malate. Reaction R01082 (fumC), as in step 9 of module M00009.
8. (S)-Malate => Oxaloacetate. Reaction R00342 (BCO26_1962), as in step 10 of module M00009. Alternatively: Reaction R00361 (BCO26_2932), as in step 10 of module M00009.

Pentose phosphate pathway, oxidative phase, glucose-6P => ribulose-5P (module M00006, complete in this genome)
1. beta-D-Glucose 6-phosphate => D-Glucono-1,5-lactone 6-phosphate. beta-D-Glucose 6-phosphate + NADP+ <=> D-Glucono-1,5-lactone 6-phosphate + NADPH + H+ (R02736, EC 1.1.1.363, 1.1.1.49). Catalysed by glucose-6-phosphate 1-dehydrogenase: BCO26_1630. Alternatively: beta-D-Glucose 6-phosphate + NAD+ <=> D-Glucono-1,5-lactone 6-phosphate + NADH + H+ (R10907, EC 1.1.1.363). Catalysed by glucose-6-phosphate 1-dehydrogenase: BCO26_1630.
2. D-Glucono-1,5-lactone 6-phosphate => 6-Phospho-D-gluconate. D-Glucono-1,5-lactone 6-phosphate + H2O <=> 6-Phospho-D-gluconate (R02035, EC 3.1.1.31). Catalysed by 6-phosphogluconolactonase: BCO26_0536.
3. 6-Phospho-D-gluconate => D-Ribulose 5-phosphate. 6-Phospho-D-gluconate + NADP+ <=> D-Ribulose 5-phosphate + CO2 + NADPH + H+ (R01528, EC 1.1.1.44). Catalysed by 6-phosphogluconate dehydrogenase: BCO26_0211, BCO26_1447. Alternatively: 6-Phospho-D-gluconate + NAD+ <=> D-Ribulose 5-phosphate + CO2 + NADH + H+ (R10221, EC 1.1.1.343). Catalysed by 6-phosphogluconate dehydrogenase: BCO26_0211, BCO26_1447.

Glyoxylate cycle (module M00012, complete in this genome)
1. Acetyl-CoA + Oxaloacetate <=> Citrate. Reaction R00351 (mmgD, BCO26_1964), as in step 1 of module M00009.
2. Citrate => cis-Aconitate. Reaction R01325 (citB), as in step 2 of module M00009.
3. cis-Aconitate => Isocitrate. Reaction R01900 (citB), as in step 2 of module M00009.
4. Isocitrate => Glyoxylate. Isocitrate <=> Succinate + Glyoxylate (R00479, EC 4.1.3.1). Catalysed by isocitrate/methylisocitrate lyase: BCO26_2643.
5. Acetyl-CoA + Glyoxylate <=> (S)-Malate. (S)-Malate + CoA <=> Acetyl-CoA + H2O + Glyoxylate (R00472, EC 2.3.3.9). Catalysed by malate synthase: BCO26_2644.
6. (S)-Malate <=> Oxaloacetate. Reaction R00342 (BCO26_1962), as in step 10 of module M00009.

Glycine cleavage system (module M00621, complete in this genome)
1. Glycine + Lipoylprotein <=> [Protein]-S8-aminomethyldihydrolipoyllysine + CO2 (R03425, EC 1.4.4.2). Catalysed by glycine cleavage system P protein (glycine dehydrogenase) subunit 1: yqhJ (BCO26_1683); glycine cleavage system P protein (glycine dehydrogenase) subunit 2: BCO26_1682.
2. [Protein]-S8-aminomethyldihydrolipoyllysine + Tetrahydrofolate <=> Dihydrolipoylprotein + 5,10-Methylenetetrahydrofolate + Ammonia (R04125, EC 2.1.2.10). Catalysed by glycine cleavage system T protein (aminomethyltransferase): BCO26_1684.
3. Dihydrolipoylprotein => Lipoylprotein. Dihydrolipoylprotein + NAD+ <=> Lipoylprotein + NADH + H+ (R03815, EC 1.8.1.4). Catalysed by dihydrolipoyl dehydrogenase: pdhD, acoL, BCO26_1640.
4. From the substrate of step 2: Glycine + Tetrahydrofolate => Ammonia + 5,10-Methylenetetrahydrofolate. Glycine + Tetrahydrofolate + NAD+ <=> 5,10-Methylenetetrahydrofolate + Ammonia + CO2 + NADH + H+ (R01221, EC 1.4.1.27). Catalysed by glycine cleavage system P protein (glycine dehydrogenase) subunit 1: yqhJ; glycine cleavage system P protein (glycine dehydrogenase) subunit 2: BCO26_1682; dihydrolipoyl dehydrogenase: pdhD, acoL, BCO26_1640; glycine cleavage system T protein (aminomethyltransferase): BCO26_1684; glycine cleavage system H protein: gcvH (BCO26_2196).

Cysteine biosynthesis, serine => cysteine (module M00021, complete in this genome)
1. L-Serine => O-Acetyl-L-serine. L-Serine + Acetyl-CoA <=> O-Acetyl-L-serine + CoA (R00586, EC 2.3.1.30). Catalysed by serine O-acetyltransferase: cysE (BCO26_0098).
2. O-Acetyl-L-serine + Hydrogen sulfide => L-Cysteine. O-Acetyl-L-serine + Hydrogen sulfide <=> L-Cysteine + Acetate (R00897, EC 2.5.1.47). Catalysed by cysteine synthase: BCO26_0061.

Phosphate acetyltransferase-acetate kinase pathway, acetyl-CoA => acetate (module M00579, complete in this genome)
1. Acetyl-CoA <=> Acetyl phosphate. Acetyl-CoA + Orthophosphate <=> CoA + Acetyl phosphate (R00230, EC 2.3.1.8). Catalysed by phosphate acetyltransferase: eutD (BCO26_2850).
2. Acetyl phosphate <=> Acetate. ATP + Acetate <=> ADP + Acetyl phosphate (R00315, EC 2.7.2.1). Catalysed by acetate kinase: BCO26_0892, BCO26_1984.

Reductive pentose phosphate cycle (Calvin cycle) (module M00165, partly present)
1. CO2 + D-Ribulose 1,5-bisphosphate => 3-Phospho-D-glycerate. Reaction R00024. No gene is listed for this step.
2. 3-Phospho-D-glycerate <=> 3-Phospho-D-glyceroyl phosphate. Reaction R01512 (BCO26_2239), as in step 7 of module M00001.
3. 3-Phospho-D-glyceroyl phosphate <=> D-Glyceraldehyde 3-phosphate. Reaction R01061 (BCO26_2240, BCO26_1956), as in step 6 of module M00001. Alternatively: Reaction R01063 (BCO26_1956), as in step 6 of module M00001.
4. D-Glyceraldehyde 3-phosphate <=> Glycerone phosphate. Reaction R01015 (tpiA), as in step 5 of module M00001.
5. D-Glyceraldehyde 3-phosphate + Glycerone phosphate <=> D-Fructose 1,6-bisphosphate. Reaction R01068 (BCO26_2530, BCO26_2820), as in step 4 of module M00001.
6. D-Fructose 1,6-bisphosphate => D-Fructose 6-phosphate. D-Fructose 1,6-bisphosphate + H2O <=> D-Fructose 6-phosphate + Orthophosphate (R00762, EC 3.1.3.11). Catalysed by fructose-1,6-bisphosphatase II: glpX (BCO26_2817).
7. D-Fructose 6-phosphate + D-Glyceraldehyde 3-phosphate <=> D-Erythrose 4-phosphate + D-Xylulose 5-phosphate (R01067, EC 2.2.1.1). Catalysed by transketolase: BCO26_1496.
8. D-Erythrose 4-phosphate + Glycerone phosphate => Sedoheptulose 1,7-bisphosphate. Sedoheptulose 1,7-bisphosphate <=> Glycerone phosphate + D-Erythrose 4-phosphate (R01829, EC 4.1.2.13). Catalysed by fructose-bisphosphate aldolase, class I: BCO26_2530; fructose-bisphosphate aldolase, class II: BCO26_2820.
9. From the product of step 7: D-Erythrose 4-phosphate + D-Fructose 6-phosphate <=> Sedoheptulose 7-phosphate + D-Glyceraldehyde 3-phosphate. Sedoheptulose 7-phosphate + D-Glyceraldehyde 3-phosphate <=> D-Erythrose 4-phosphate + D-Fructose 6-phosphate (R08575, EC 2.2.1.2). Catalysed by transaldolase: BCO26_2819.
10. From the product of step 8: Sedoheptulose 1,7-bisphosphate => Sedoheptulose 7-phosphate. Reaction R01845. No gene is listed for this step.
11. Sedoheptulose 7-phosphate + D-Glyceraldehyde 3-phosphate <=> D-Ribose 5-phosphate + D-Xylulose 5-phosphate (R01641, EC 2.2.1.1). Catalysed by transketolase: BCO26_1496.
12. D-Ribose 5-phosphate <=> D-Ribulose 5-phosphate (R01056, EC 5.3.1.6). Catalysed by ribose 5-phosphate isomerase A: rpiA (BCO26_1462); ribose 5-phosphate isomerase B: BCO26_2805.
13. From the product of step 11: D-Xylulose 5-phosphate <=> D-Ribulose 5-phosphate. Reaction R01529. No gene is listed for this step.
14. D-Ribulose 5-phosphate => D-Ribulose 1,5-bisphosphate. Reaction R01523. No gene is listed for this step.

C4-dicarboxylic acid cycle, phosphoenolpyruvate carboxykinase type (module M00170, partly present)
1. Phosphoenolpyruvate => Oxaloacetate. Orthophosphate + Oxaloacetate <=> H2O + Phosphoenolpyruvate + CO2 (R00345, EC 4.1.1.31). Catalysed by phosphoenolpyruvate carboxylase: BCO26_0529.
2. Oxaloacetate <=> L-Aspartate. Reaction R00355. No gene is listed for this step.
3. L-Aspartate <=> Oxaloacetate. Reaction R00355. No gene is listed for this step.
4. Oxaloacetate => Phosphoenolpyruvate. ATP + Oxaloacetate <=> ADP + Phosphoenolpyruvate + CO2 (R00341, EC 4.1.1.49). Catalysed by phosphoenolpyruvate carboxykinase (ATP): BCO26_2067.

Further reactions
* Acetyl-CoA => Malonyl-CoA. ATP + Acetyl-CoA + HCO3- <=> ADP + Orthophosphate + Malonyl-CoA (R00742, EC 6.4.1.2). Catalysed by acetyl-CoA carboxylase, biotin carboxylase subunit: accC (BCO26_1659); acetyl-CoA carboxylase carboxyl transferase subunit alpha: accA (BCO26_1969); acetyl-CoA carboxylase carboxyl transferase subunit beta: accD (BCO26_1970); acetyl-CoA carboxylase biotin carboxyl carrier protein: accB (BCO26_1660).
* (S)-3-Hydroxybutanoyl-CoA <=> Acetoacetyl-CoA. (S)-3-Hydroxybutanoyl-CoA + NAD+ <=> Acetoacetyl-CoA + NADH + H+ (R01975, EC 1.1.1.35). Catalysed by 3-hydroxyacyl-CoA dehydrogenase: BCO26_2201.
* Acetoacetyl-CoA <=> Acetyl-CoA. 2 Acetyl-CoA <=> CoA + Acetoacetyl-CoA (R00238, EC 2.3.1.9). Catalysed by acetyl-CoA C-acetyltransferase: BCO26_0198, mmgA (BCO26_2834).
* Pyruvate => Phosphoenolpyruvate. ATP + Pyruvate + Orthophosphate <=> AMP + Phosphoenolpyruvate + Diphosphate (R00206, EC 2.7.9.1). Catalysed by pyruvate, orthophosphate dikinase: ppsA (BCO26_1366).
* Hydrogen peroxide => Oxygen. 2 Hydrogen peroxide <=> Oxygen + 2 H2O (R00009, EC 1.11.1.6). Catalysed by catalase: BCO26_2212, BCO26_2535.
* Glycine => L-Serine. 5,10-Methylenetetrahydrofolate + Glycine + H2O <=> Tetrahydrofolate + L-Serine (R00945, EC 2.1.2.1). Catalysed by glycine hydroxymethyltransferase: BCO26_2802.
* (S)-Malate <=> Pyruvate. (S)-Malate + NAD+ <=> Pyruvate + CO2 + NADH + H+ (R00214, EC 1.1.1.38). Catalysed by malate dehydrogenase (oxaloacetate-decarboxylating): ytsJ (BCO26_1971).
* Acetate => Acetyl-CoA. ATP + Acetate + CoA <=> AMP + Diphosphate + Acetyl-CoA (R00235, EC 6.2.1.1). Catalysed by acetyl-CoA synthetase: BCO26_1992, acsA (BCO26_2022).
* Formate + Tetrahydrofolate => 10-Formyltetrahydrofolate. Tetrahydrofolate + Formate + ATP <=> ADP + Orthophosphate + 10-Formyltetrahydrofolate (R00943, EC 6.3.4.3). Catalysed by formate--tetrahydrofolate ligase: BCO26_1238.
* 10-Formyltetrahydrofolate => 5,10-Methenyltetrahydrofolate. 5,10-Methenyltetrahydrofolate + H2O <=> 10-Formyltetrahydrofolate + H+ (R01655, EC 3.5.4.9). Catalysed by methylenetetrahydrofolate dehydrogenase (NADP+) / methenyltetrahydrofolate cyclohydrolase: BCO26_1656.
* 5,10-Methenyltetrahydrofolate => 5,10-Methylenetetrahydrofolate. 5,10-Methylenetetrahydrofolate + NADP+ <=> 5,10-Methenyltetrahydrofolate + NADPH (R01220, EC 1.5.1.5). Catalysed by methylenetetrahydrofolate dehydrogenase (NADP+) / methenyltetrahydrofolate cyclohydrolase: BCO26_1656.
* Propanoyl-CoA => Propenoyl-CoA. Electron-transferring flavoprotein + Propanoyl-CoA <=> Reduced electron-transferring flavoprotein + Propenoyl-CoA (R04432, EC 1.3.8.1). Catalysed by butyryl-CoA dehydrogenase: BCO26_2832.
* 3-Oxopropanoate => Acetyl-CoA. 3-Oxopropanoate + CoA + NAD+ <=> Acetyl-CoA + CO2 + NADH + H+ (R00705, EC 1.2.1.18, 1.2.1.27). Catalysed by malonate-semialdehyde dehydrogenase (acetylating) / methylmalonate-semialdehyde dehydrogenase: BCO26_0456.
* 3-Oxopropanoate => Acetyl-CoA. 3-Oxopropanoate + CoA + NADP+ <=> Acetyl-CoA + CO2 + NADPH + H+ (R00706, EC 1.2.1.18). Catalysed by malonate-semialdehyde dehydrogenase (acetylating) / methylmalonate-semialdehyde dehydrogenase: BCO26_0456.
* D-arabino-Hex-3-ulose 6-phosphate <=> D-Fructose 6-phosphate (R05339, EC 5.3.1.27). Catalysed by 6-phospho-3-hexuloisomerase: BCO26_0268, BCO26_0583.
* 3-Phospho-D-glycerate => 3-Phosphonooxypyruvate. 3-Phospho-D-glycerate + NAD+ <=> 3-Phosphonooxypyruvate + NADH + H+ (R01513, EC 1.1.1.95). Catalysed by D-3-phosphoglycerate dehydrogenase / 2-oxoglutarate reductase: BCO26_2357.
* D-Ribose 5-phosphate <=> 5-Phospho-alpha-D-ribose 1-diphosphate. ATP + D-Ribose 5-phosphate <=> AMP + 5-Phospho-alpha-D-ribose 1-diphosphate (R01049, EC 2.7.6.1). Catalysed by ribose-phosphate pyrophosphokinase: BCO26_0037.
* Pyruvate => Acetyl-CoA. Pyruvate + CoA + NAD+ <=> Acetyl-CoA + CO2 + NADH + H+ (R00209, EC 1.2.1.104). Catalysed by pyruvate dehydrogenase E1 component subunit alpha: BCO26_0962; pyruvate dehydrogenase E1 component subunit beta: BCO26_0963; dihydrolipoyl dehydrogenase: pdhD, acoL, BCO26_1640; pyruvate dehydrogenase E2 component (dihydrolipoyllysine-residue acetyltransferase): pdhC (BCO26_0964), acoC (BCO26_1408).
* Butanoyl-CoA => Crotonoyl-CoA. Butanoyl-CoA + FAD <=> FADH2 + Crotonoyl-CoA (R01175, EC 1.3.8.1). Catalysed by butyryl-CoA dehydrogenase: BCO26_2832.
* (S)-3-Hydroxybutanoyl-CoA <=> Acetoacetyl-CoA. (S)-3-Hydroxybutanoyl-CoA + NADP+ <=> Acetoacetyl-CoA + NADPH + H+ (R01976, EC 1.1.1.157). Catalysed by 3-hydroxybutyryl-CoA dehydrogenase: BCO26_0595.
* 2-Oxoglutarate => Succinyl-CoA. 2-Oxoglutarate + CoA + NAD+ <=> Succinyl-CoA + CO2 + NADH + H+ (R08549, EC 1.2.1.105). Catalysed by 2-oxoglutarate dehydrogenase E1 component: BCO26_1275; dihydrolipoyl dehydrogenase: pdhD, acoL, BCO26_1640; 2-oxoglutarate dehydrogenase E2 component (dihydrolipoamide succinyltransferase): BCO26_1276.
* alpha-D-Glucose 6-phosphate <=> beta-D-Fructose 6-phosphate (R02740, EC 5.3.1.9). Catalysed by glucose-6-phosphate isomerase: BCO26_2146.
* L-Serine => Ammonia + Pyruvate. L-Serine <=> Pyruvate + Ammonia (R00220, EC 4.3.1.17, 4.3.1.19). Catalysed by L-serine dehydratase: BCO26_1092, BCO26_1093; threonine dehydratase: BCO26_2360.
* Formate => CO2. Formate + NAD+ <=> H+ + CO2 + NADH (R00519, EC 1.17.1.9). Catalysed by formate dehydrogenase major subunit: yrhE (BCO26_2008), yjgC (BCO26_2247).
* D-Gluconic acid => 6-Phospho-D-gluconate. ATP + D-Gluconic acid <=> ADP + 6-Phospho-D-gluconate (R01737, EC 2.7.1.12). Catalysed by gluconokinase: BCO26_0209, BCO26_2073.
* Formaldehyde => Formate. S-(Hydroxymethyl)glutathione + NAD+ <=> S-Formylglutathione + NADH + H+ (R06983, EC 1.1.1.284). Catalysed by S-(hydroxymethyl)glutathione dehydrogenase / alcohol dehydrogenase: BCO26_0370, adhB (BCO26_1901).
* Links beta-D-Glucose and D-Glucono-1,5-lactone. beta-D-Glucose + NAD+ <=> D-Glucono-1,5-lactone + NADH + H+ (R01520, EC 1.1.1.47). Catalysed by glucose 1-dehydrogenase: BCO26_1426.
* Links beta-D-Glucose and D-Glucono-1,5-lactone. beta-D-Glucose + NADP+ <=> D-Glucono-1,5-lactone + NADPH + H+ (R01521, EC 1.1.1.47). Catalysed by glucose 1-dehydrogenase: BCO26_1426.

Modules complete in this genome
* Cysteine biosynthesis, serine => cysteine (M00021)
* Citrate cycle, first carbon oxidation, oxaloacetate => 2-oxoglutarate (M00010)
* Citrate cycle, second carbon oxidation, 2-oxoglutarate => oxaloacetate (M00011)
* Glyoxylate cycle (M00012)
* Glycolysis, core module involving three-carbon compounds (M00002)
* PRPP biosynthesis, ribose-5P => PRPP (M00005)
* Pentose phosphate pathway, oxidative phase, glucose-6P => ribulose-5P (M00006)
* Glycolysis (Embden-Meyerhof pathway), glucose => pyruvate (M00001)
* Citrate cycle (TCA cycle, Krebs cycle) (M00009)
* Glycine cleavage system (M00621)
* Phosphate acetyltransferase-acetate kinase pathway, acetyl-CoA => acetate (M00579)
* CAM (Crassulacean acid metabolism), dark (M00168)
* Pyruvate oxidation, pyruvate => acetyl-CoA (M00307)
* Methylcitrate cycle (M00982)
